One subsystem of Reduced_model_CF_ZeLa_P2_Bio147 (LewisLabUCSD/iCHO3K), a genome-scale metabolic model of an organism or community that the file does not name: 28 reactions and 31 genes.

reaction | equation | compartment | EC | gene rule | PMID
Nucleoside triphosphate pyrophosphorylase (utp) | h2o + Uridine 5'-triphosphate => H+ + diphosphate + ump c9h11n2o9p | extracellular space | 3.6.1.8, 3.6.1.9 | Itpa | -
carbamoyl-phosphate synthase (glutamine-hydrolysing) | 2 atp c10h12n5o13p3 + h2o + l-glutamine + bicarbonate => 2 H+ + l-glutamate(1-) + phosphate + 2 adp c10h12n5o10p2 + carbamoyl phosphate | cytosol | 6.3.5.5 | Cad | -
aspartate carbamoyltransferase (reversible) | l-aspartate(1-) + carbamoyl phosphate <=> H+ + phosphate + n-carbamoyl-l-aspartate | cytosol | - | Cad | -
dihydroorotase | h2o + (s)-dihydroorotate; (s)-4,5-dihydroorotate <=> H+ + n-carbamoyl-l-aspartate | cytosol | 3.5.2.3 | Cad | -
Cytosine deaminase | H+ + h2o + cytosine => ammonium + uracil | cytosol | 3.5.4.1 | - | -
Dihydrouracil Dehydrogenase (NADP) | NADP+ + 5,6-dihydrouracil <=> H+ + NADPH + uracil | cytosol | 1.3.1.2 | Dpyd | -
CTP synthase (glutamine) | atp c10h12n5o13p3 + h2o + l-glutamine + Uridine 5'-triphosphate => 2 H+ + l-glutamate(1-) + phosphate + adp c10h12n5o10p2 + ctp c9h12n3o14p3 | cytosol | 6.3.4.2 | Ctps2 or Ctps1 | -
dihydoorotic acid dehydrogenase (quinone10) | ubiquinone-10 [mitochondrion] + (s)-dihydroorotate; (s)-4,5-dihydroorotate [cytosol] => ubiquinol-10 [mitochondrion] + orotate c5h3n2o4 [cytosol] | several | - | Dhodh | -
orotate phosphoribosyltransferase | diphosphate + orotidine 5'-phosphate <=> 5-phospho-alpha-d-ribose 1-diphosphate + orotate c5h3n2o4 | cytosol | 2.4.2.10 | Umps | -
dihydropyrimidinase (5,6-dihydrouracil) | h2o + 5,6-dihydrouracil => H+ + n-carbamoyl-beta-alanine | cytosol | 3.5.2.2 | Dpys or Dpysl3 or Dpysl2 | -
b-ureidopropionase | 2 H+ + h2o + n-carbamoyl-beta-alanine => ammonium + co2 + beta-alanine | cytosol | 3.5.1.6 | Upb1 | -
dTMP kinase in mitochondria | atp c10h12n5o13p3 + dtmp c10h13n2o8p => adp c10h12n5o10p2 + dtdp c10h13n2o11p2 | mitochondrion | 2.7.4.12, 2.7.4.13, 2.7.4.9 | Dtymk | -
5'-nucleotidase (dUMP) | h2o + dump c9h11n2o8p => phosphate + deoxyuridine | cytosol | 3.1.3.5, 3.1.3.89 | Nt5c3a or Nt5c3b or Nt5c or Nt5c2 | -
5'-nucleotidase (UMP), lysosome | h2o + ump c9h11n2o9p => phosphate + uridine | lysosome | 3.1.3.5 | Acp2 or Acp3 or Acp6 or Acp5 | -
5'-nucleotidase (dCMP), lysosomal | h2o + DCMP => phosphate + 2'-deoxycytidine | lysosome | 3.1.3.5, 3.1.3.89 | Acp2 or Acp3 or Acp6 or Acp5 | -
5'-nucleotidase (CMP) | h2o + cmp c9h12n3o8p => phosphate + cytidine | cytosol | 3.1.3.5, 3.1.3.91 | Nt5c3a or Nt5c2 or Nt5c1a or Nt5c or Nt5e or Nt5c1b | -
5'-nucleotidase (dTMP) | h2o + dtmp c10h13n2o8p => phosphate + thymidine c10h14n2o5 | cytosol | 3.1.3.35, 3.1.3.5, 3.1.3.89 | Nt5c3a or Nt5c or Nt5c2 or Nt5c1a or Nt5e or Nt5c1b | -
5'-nucleotidase (dTMP), lysosomal | h2o + dtmp c10h13n2o8p => phosphate + thymidine c10h14n2o5 | lysosome | 3.1.3.35, 3.1.3.5, 3.1.3.89 | Acp2 or Acp3 or Acp6 or Acp5 | -
orotidine-5'-phosphate decarboxylase | H+ + orotidine 5'-phosphate => co2 + ump c9h11n2o9p | cytosol | 4.1.1.23 | Umps | -
5'-nucleotidase (UMP) | h2o + ump c9h11n2o9p => phosphate + uridine | cytosol | 3.1.3.5 | Nt5c3a or Nt5c or Nt5c2 | -
uridine kinase (ATP:Uridine) | atp c10h12n5o13p3 + uridine => H+ + adp c10h12n5o10p2 + ump c9h11n2o9p | cytosol | 2.7.1.213, 2.7.1.48 | Uck1 or Uck2 or Uckl1 | -
Uridine Kinase | gtp c10h12n5o14p3 + uridine => H+ + gdp c10h12n5o11p2 + ump c9h11n2o9p | cytosol | 2.7.1.48 | Uck1 or Uck2 or Uckl1 | -
RE0452 | datp c10h12n5o12p3 + DTMP <=> dtdp c10h13n2o11p2 + dadp c10h12n5o9p2 | nucleus | - | - | -
RE0453 | datp c10h12n5o12p3 + dtdp c10h13n2o11p2 <=> dttp c10h13n2o14p3 + dadp c10h12n5o9p2 | nucleus | - | LOC100765914 or LOC100765627 | -
RE1530 | dgtp c10h12n5o13p3 + deoxyuridine => H+ + dgdp c10h12n5o10p2 + dump c9h11n2o8p | mitochondrion | - | Tk2 | -
RE2954 | H+ + phosphoenolpyruvate + dtdp c10h13n2o11p2 => pyruvate + dttp c10h13n2o14p3 | cytosol | - | Pkm | -
ATP:deoxycitidine 5-phosphotransferase Pyrimidine metabolism EC:2.7.1.74 | atp c10h12n5o13p3 + deoxycytidine => H+ + adp c10h12n5o10p2 + dcmp c9h12n3o7p | cytosol | - | Tk2 | -
5'-nucleotidase (dCMP) | h2o + dcmp c9h12n3o7p => phosphate + deoxycytidine | cytosol | 3.1.3.5, 3.1.3.89 | Nt5c1b or Nt5c or Guca1a or Nt5c1a or Nt5c3a or Nt5e | -

Subsystem: PYRIMIDINE METABOLISM